Histidine metabolism in Gluconobacter oxydans (strain 621H)
Subsystem of Path2Models BMID000000140867, a genome-scale metabolic model of Gluconobacter oxydans (strain 621H). It holds 20 reactions and 39 genes.
The model assigns no subsystems; reactions are grouped by the KEGG pathway of their KEGG reaction, so a group may be only a fragment of its pathway. Arrows are two-way because the pipeline did not curate directions.

1. 4-imidazolone-5-propanoate amidohydrolase (MNXR55662_i), EC 3.5.2.7
   H(+) + H2O + 4-Imidazolone-5-propanoate ⇌ H(+) + N-formimidoyl-L-glutamate(1-)  (intracellular)
   Genes: GOX1163 or MetaCyc_GHB3_1161_MONOMER

2. N-Formimino-L-glutamate formiminohydrolase (MNXR33152_i), EC 3.5.3.8
   H2O + N-formimidoyl-L-glutamate(1-) ⇌ formamide + L-glutamate  (intracellular)

3. N-Formyl-L-glutamate amidohydrolase (MNXR31971_i), EC 3.5.1.68
   formate + L-glutamate ⇌ N-formyl-L-glutamate(2-) + H2O  (intracellular)
   Genes: GOX1165 or GOX2197 or MetaCyc_GHB3_1163_MONOMER or MetaCyc_GHB3_2195_MONOMER

4. N-Formimino-L-glutamate iminohydrolase (MNXR2274_i), EC 3.5.3.13
   H2O + N-formimidoyl-L-glutamate(1-) ⇌ N-formyl-L-glutamate(2-) + NH4(+)  (intracellular)
   Genes: MetaCyc_GHB3_1162_MONOMER

5. L-histidine ammonia-lyase (urocanate-forming) (MNXR2963_i), EC 4.3.1.3
   NH4(+) + trans-urocanate ⇌ L-histidine zwitterion  (intracellular)
   Genes: GOX1167 or MetaCyc_GHB3_1165_MONOMER

6. L-histidinal:NAD+ oxidoreductase (MNXR59227_i), EC 1.1.1.23
   H2O + L-histidinal + NAD(+) ⇌ 2 H(+) + NADH(2-) + L-histidine zwitterion  (intracellular)
   Genes: GOX0991 or MetaCyc_GHB3_989_MONOMER

7. S-adenosyl-L-methionine:L-histidine N-methyltransferase (MNXR790_i), EC 2.1.1.-
   H(+) + S-adenosyl-L-homocysteine + N(pros)-methyl-L-histidine ⇌ L-histidine zwitterion + S-adenosyl-L-methionine  (intracellular)
   Genes: GOX0281 or GOX0614

8. Imidazole acetaldehyde:NAD+ oxidoreductase (MNXR3098_i), EC 1.2.1.3
   2 H(+) + NADH(2-) + imidazole-4-acetate ⇌ imidazole-4-acetaldehyde + H2O + NAD(+)  (intracellular)
   Genes: GOX2110 or MetaCyc_GHB3_497_MONOMER or MetaCyc_GHB3_1120_MONOMER

9. L-Histidinol:NAD+ oxidoreductase (MNXR58251_i), EC 1.1.1.23
   H(+) + NADH(2-) + L-histidinal ⇌ L-histidinol(1+) + NAD(+)  (intracellular)
   Genes: GOX0991 or MetaCyc_GHB3_989_MONOMER

10. L-Histidinol-phosphate phosphohydrolase (MNXR2969_i), EC 3.1.3.15
   L-histidinol(1+) + phosphate ⇌ L-histidinol phosphate(1-) + H2O  (intracellular)
   Genes: MetaCyc_GHB3_477_MONOMER

11. 5-Amino-2-oxopentanoate:2-oxoglutarate aminotransferase (MNXR31722_i), EC 2.6.1.9
   3-(imidazol-4-yl)-2-oxopropyl phosphate(2-) + L-glutamate ⇌ L-histidinol phosphate(1-) + 2-oxoglutarate  (intracellular)
   Genes: GOX1171 or GOX1700 or GOX2256 or MetaCyc_GHB3_1169_MONOMER or MetaCyc_GHB3_1698_MONOMER or MetaCyc_GHB3_2254_MONOMER

12. R00270 (MNXR14553_i)
   H(+) + H2O + 4-oxoglutaramate ⇌ H(+) + NH4(+) + 2-oxoglutarate  (intracellular)

13. R04558 (MNXR31741_i), EC 2.4.2.-, 4.1.3.-
   H(+) + D-erythro-1-(imidazol-4-yl)glycerol 3-phosphate(2-) + 5-amino-1-(5-phospho-D-ribosyl)imidazole-4-carboxamide(2-) + L-glutamate ⇌ 5-[(5-phospho-1-deoxy-D-ribulos-1-ylimino)methylamino]-1-(5-phospho-D-ribosyl)imidazole-4-carboxamide + L-glutamine zwitterion  (intracellular)
   Genes: GOX0483 or GOX0481 or MetaCyc_GHB3_479_MONOMER or MetaCyc_GHB3_481_MONOMER

14. N-(5'-Phospho-D-ribosylformimino)-5-amino-1- (5''-phospho-D-ribosyl)-4-imidazolecarboxamide ketol-isomerase (MNXR4439_i), EC 5.3.1.16
   1-(5-phospho-D-ribosyl)-5-[(5-phospho-D-ribosylamino)methylideneamino]imidazole-4-carboxamide(4-) ⇌ 5-[(5-phospho-1-deoxy-D-ribulos-1-ylimino)methylamino]-1-(5-phospho-D-ribosyl)imidazole-4-carboxamide  (intracellular)
   Genes: GOX0482 or MetaCyc_GHB3_480_MONOMER

15. 4,5-Dihydro-4-oxo-5-imidazolepropanoate hydro-lyase (MNXR56038_i), EC 4.2.1.49
   H(+) + 4-Imidazolone-5-propanoate ⇌ H(+) + H2O + trans-urocanate  (intracellular)
   Genes: GOX1166 or MetaCyc_GHB3_1164_MONOMER

16. 1-(5-phospho-D-ribosyl)-ATP:diphosphate phospho-alpha-D-ribosyl-transferase (MNXR55088_i), EC 2.4.2.17
   ATP + 5-phosphoribosyl diphosphate ⇌ diphosphate(3-) + 1-(5-phospho-D-ribosyl)-ATP  (intracellular)
   Genes: GOX0990 or GOX1447 or MetaCyc_GHB3_988_MONOMER

17. Phosphoribosyl-ATP pyrophosphohydrolase (MNXR4426_i), EC 3.6.1.31
   H(+) + diphosphate(3-) + 1-(5-phosphoribosyl)-5'-AMP ⇌ 1-(5-phospho-D-ribosyl)-ATP + H2O  (intracellular)
   Genes: GOX0484 or MetaCyc_GHB3_482_MONOMER

18. D-erythro-1-(Imidazol-4-yl)glycerol 3-phosphate hydro-lyase (MNXR3090_i), EC 4.2.1.19
   3-(imidazol-4-yl)-2-oxopropyl phosphate(2-) + H2O ⇌ D-erythro-1-(imidazol-4-yl)glycerol 3-phosphate(2-)  (intracellular)
   Genes: GOX0479 or MetaCyc_GHB3_477_MONOMER

19. 1-(5-phospho-D-ribosyl)-AMP 1,6-hydrolase (MNXR4424_i), EC 3.5.4.19
   1-(5-phospho-D-ribosyl)-5-[(5-phospho-D-ribosylamino)methylideneamino]imidazole-4-carboxamide(4-) ⇌ 1-(5-phosphoribosyl)-5'-AMP + H2O  (intracellular)
   Genes: GOX2021 or MetaCyc_GHB3_2019_MONOMER

20. R04282 (MNXR59621_i)
   H(+) + H2O + 4-Imidazolone-5-propanoate ⇌ H(+) + formyl-isoglutamine  (intracellular)